One subsystem of SRR9274966.asm1 (Gibbons-Lab/2021_microbiome_course_data), a genome-scale metabolic model of an organism or community that the file does not name: 20 reactions and 16 genes.
The model file names no subsystems; reactions are grouped by the subsystem or pathway that their identifiers have in BiGG, VMH, KEGG or MetaCyc, so a group may be only a fragment of its pathway.

1. 3-hydroxyisobutyryl-CoA hydrolase, EC 3.1.2.4
   (S)-3-Hydroxyisobutyryl-CoA + H2O => 3-Hydroxy-2-methylpropanoate + CoA + H+  (cytosol)

2. Acyl CoA dehydrogenase  isobutyryl CoA, EC 1.3.99.2
   2 Isobutyryl-CoA + O2 => 2 2-Methylprop-2-enoyl-CoA + 2 H2O  (cytosol)

3. Dihydroxy-acid dehydratase (2,3-dihydroxy-3-methylbutanoate), EC 4.2.1.9
   (R)-2,3-Dihydroxy-3-methylbutanoate => 3-Methyl-2-oxobutanoate + H2O  (cytosol)
   Genes: k141_65_62

4. 2-isopropylmalate synthase, EC 2.3.3.13
   3-Methyl-2-oxobutanoate + Acetyl-CoA + H2O => 3-Carboxy-3-hydroxy-4-methylpentanoate + CoA + H+  (cytosol)
   Genes: k141_21_21

5. 2-isopropylmalate hydratase, EC 4.2.1.33
   2-Isopropylmaleate + H2O <=> 3-Carboxy-3-hydroxy-4-methylpentanoate  (cytosol)
   Genes: k141_61_27 or k141_61_28 or (k141_61_27 and k141_61_28)

6. Valine transaminase, EC 2.6.1.42, 2.6.1.6
   2-Oxoglutarate + L-Valine <=> 3-Methyl-2-oxobutanoate + L-Glutamate  (cytosol)
   Genes: k141_62_83

7. Valine-pyruvate aminotransferase, EC 2.6.1.66
   3-Methyl-2-oxobutanoate + L-Alanine <=> Pyruvate + L-Valine  (cytosol)
   Genes: k141_28_165 or k141_38_8

8. 2-aceto-2-hydroxybutanoate synthase, EC 2.2.1.6
   2-Oxobutanoate + H+ + Pyruvate => (S)-2-Aceto-2-hydroxybutanoate + CO2  (cytosol)
   Genes: k141_37_50 or k141_37_51 or (k141_37_50 and k141_37_51)

9. Ketol-acid reductoisomerase (2-Acetolactate), EC 1.1.1.86
   (S)-2-Aceto-2-hydroxybutanoate + H+ + NADPH <=> (R)-2,3-Dihydroxy-3-methylpentanoate + NADP+  (cytosol)
   Genes: k141_21_56 or k141_21_57

10. Dihydroxy-acid dehydratase (2,3-dihydroxy-3-methylpentanoate), EC 4.2.1.9
   (R)-2,3-Dihydroxy-3-methylpentanoate => (S)-3-Methyl-2-oxopentanoate + H2O  (cytosol)
   Genes: k141_65_62

11. Isoleucine transaminase, EC 2.6.1.42
   2-Oxoglutarate + L-Isoleucine <=> (S)-3-Methyl-2-oxopentanoate + L-Glutamate  (cytosol)
   Genes: k141_62_83

12. Leucine transaminase, EC 2.6.1.42, 2.6.1.6, 2.6.1.67
   2-Oxoglutarate + L-Leucine <=> 4-Methyl-2-oxopentanoate + L-Glutamate  (cytosol)
   Genes: k141_62_83

13. Acetolactate synthase, EC 2.2.1.6
   H+ + 2 Pyruvate => (S)-2-Acetolactate + CO2  (cytosol)
   Genes: k141_37_50 or k141_37_51 or (k141_37_50 and k141_37_51)

14. Ketol-acid reductoisomerase (2,3-dihydroxy-3-methylbutanoate), EC 1.1.1.383, 1.1.1.86
   (R)-2,3-Dihydroxy-3-methylbutanoate + NADP+ <=> (S)-2-Acetolactate + H+ + NADPH  (cytosol)
   Genes: k141_21_56 or k141_21_57

15. IBHH
   2 methylbutyraldehyde + NADH <=> H+ + Isobutanol + NAD+  (cytosol)
   Genes: k141_14_25 or k141_68_1

16. 3-isopropylmalate dehydrogenase, EC 1.1.1.85
   3-Carboxy-2-hydroxy-4-methylpentanoate + NAD+ => 3-Carboxy-4-methyl-2-oxopentanoate + H+ + NADH  (cytosol)
   Genes: k141_45_10

17. 2-Oxo-4-methyl-3-carboxypentanoate decarboxylation, EC 1.1.1.85
   3-Carboxy-4-methyl-2-oxopentanoate + H+ => 4-Methyl-2-oxopentanoate + CO2  (cytosol)
   Genes: k141_45_10 (can also be spontaneous)

18. 3-isopropylmalate dehydratase, EC 4.2.1.33
   3-Carboxy-2-hydroxy-4-methylpentanoate <=> 2-Isopropylmaleate + H2O  (cytosol)
   Genes: k141_61_27 or k141_61_28 or (k141_61_27 and k141_61_28)

19. L-threonine deaminase, EC 4.3.1.19
   L-Threonine => 2-Oxobutanoate + Ammonium  (cytosol)
   Genes: k141_28_41 or k141_37_50 or k141_37_51 or k141_5_2

20. Isoleucine biosynthesi step i
   2-Oxobutanoate + Hydroxy ethyl Thiamin diphosphate => (S)-2-Aceto-2-hydroxybutanoate + Thiamine diphosphate  (cytosol)
   Genes: k141_37_50 or (k141_37_50 and k141_37_51)

Subsystem: Valine, leucine, and isoleucine metabolism